A KEGG organism pathway
Organism: Rhodopseudomonas palustris CGA009 (Prokaryotes > Bacteria > Alphaproteobacteria > Rhodopseudomonas)
Projected from a reference pathway through KEGG orthologs, so not all of it need apply to this organism.

Genes:
nth (TX73_001780): endonuclease III [K10773; EC 3.2.2.-, 4.2.99.18]
mutY (TX73_023285): A/G-specific adenine glycosylase [K03575; EC 3.2.2.31]
TX73_013385: DNA-3-methyladenine glycosylase [K03652; EC 3.2.2.21]
mutM (TX73_000435): bifunctional DNA-formamidopyrimidine glycosylase/DNA-(apurinic or apyrimidinic site) lyase [K10563; EC 3.2.2.23, 4.2.99.18]
TX73_024710: DNA-3-methyladenine glycosylase [K01247; EC 3.2.2.21]
TX73_005485: DNA-3-methyladenine glycosylase I [K01246; EC 3.2.2.20]
TX73_019835: mismatch-specific DNA-glycosylase [K03649; EC 3.2.2.28]
TX73_005325: uracil-DNA glycosylase [K21929; EC 3.2.2.27]
TX73_009255: UdgX family uracil-DNA binding protein [K21929; EC 3.2.2.27]
TX73_013940: uracil-DNA glycosylase [K21929; EC 3.2.2.27]
TX73_001465: exodeoxyribonuclease III [K01142; EC 3.1.11.2]
xth (TX73_014820): exodeoxyribonuclease III [K01142; EC 3.1.11.2]
TX73_017095: exodeoxyribonuclease III [K01142; EC 3.1.11.2]
polA (TX73_024545): DNA polymerase I [K02335; EC 2.7.7.7]
recJ (TX73_012960): single-stranded-DNA-specific exonuclease RecJ [K07462; EC 3.1.-.-]
ligA (TX73_018230): NAD-dependent DNA ligase LigA [K01972; EC 6.5.1.2]

Name of this pathway: Base excision repair - Rhodopseudomonas palustris CGA009
KEGG pathway rpa03410
Class: Genetic Information Processing > Replication and repair

Base excision repair (BER) is the predominant DNA damage repair pathway for the processing of small base lesions, derived from oxidation and alkylation damages. BER is normally defined as DNA repair initiated by lesion-specific DNA glycosylases and completed by either of the two sub-pathways: short-patch BER where only one nucleotide is replaced and long-patch BER where 2-13 nucleotides are replaced. Each sub-pathway of BER relies on the formation of protein complexes that assemble at the site of the DNA lesion and facilitate repair in a coordinated fashion. This process of complex formation appears to provide an increase in specificity and efficiency to the BER pathway, thereby facilitating the maintenance of genome integrity by preventing the accumulation of highly toxic repair intermediates.
